Lactobacillus sp. HMSC077C11 (Tjmoutinho/Lactobacillus): Lysine biosynthesis
Organism: Lactobacillus sp. HMSC077C11
8 reactions and 6 genes.
The model file names no subsystems; reactions are grouped by the subsystem or pathway that their identifiers have in BiGG, VMH, KEGG or MetaCyc, so a group may be only a fragment of its pathway.

reaction | equation | compartment | EC | gene rule | PMID
rxn03086_c: Acetyl-L,L-diaminopimelate aminotransferase | 2-Oxoglutarate + N-acetyl-LL-2,6-diaminopimelate <=> L-Glutamate + L-2-Acetamido-6-oxopimelate | cytosol | 2.6.1.- | 1715170_._3_._peg_._1815 or 1715170_._3_._peg_._395 | -
rxn03030_c: Acetyl-CoA:L-2,3,4,5-tetrahydrodipicolinate N2-acetyltransferase | H2O + Acetyl-CoA + tetrahydrodipicolinate <=> CoA + L-2-Acetamido-6-oxopimelate | cytosol | 2.3.1.89 | 1715170_._3_._peg_._769 | -
rxn01972_c: N6-Acetyl-LL-2,6-diaminoheptanedioate amidohydrolase | H2O + N-acetyl-LL-2,6-diaminopimelate <=> Acetate + LL-2,6-Diaminopimelate | cytosol | 3.5.1.47 | 1715170_._3_._peg_._770 | -
rxn01974_c: LL-2,6-Diaminoheptanedioate 2-epimerase | LL-2,6-Diaminopimelate <=> meso-2,6-Diaminopimelate | cytosol | 5.1.1.7 | 1715170_._3_._peg_._765 | -
rxn00313_c: meso-2,6-diaminoheptanedioate carboxy-lyase (L-lysine-forming) | H+ + meso-2,6-Diaminopimelate <=> CO2 + L-Lysine | cytosol | 4.1.1.20 | 1715170_._3_._peg_._768 | -
rxn02011_c: UDP-N-acetylmuramoyl-L-alanyl-D-glutamate:(L)-meso-2,6-diaminoheptanedioate gamma-ligase (ADP-forming) | ATP + meso-2,6-Diaminopimelate + UDP-N-acetylmuramoyl-L-alanyl-D-glutamate => ADP + Phosphate + H+ + UDP-N-acetylmuramoyl-L-alanyl-D-gamma-glutamyl-meso-2-6-diaminopimelate | cytosol | 6.3.2.13 | - | -
rxn03164_c: UDP-N-acetylmuramoyl-L-alanyl-D-glutamyl-meso-2,6-diaminoheptanedioate:D-alanyl-D-alanine ligase(ADP-forming) | ATP + Ala-Ala + UDP-N-acetylmuramoyl-L-alanyl-D-gamma-glutamyl-meso-2-6-diaminopimelate => ADP + Phosphate + H+ + UDP-N-acetylmuramoyl-L-alanyl-D-glutamyl-6-carboxy-L-lysyl-D-alanyl- D-alanine | cytosol | 6.3.2.10, 6.3.2.15 | - | -
rxn03012_c: rxn03012 | L-2-Amino-6-oxopimelate => H2O + H+ + tetrahydrodipicolinate | cytosol | 3.5.99.- | - | -